One subsystem of SRR9206252.asm1 (Gibbons-Lab/2021_microbiome_course_data), a genome-scale metabolic model of an organism or community that the file does not name: 14 reactions and 11 genes.
The model file names no subsystems; reactions are grouped by the subsystem or pathway that their identifiers have in BiGG, VMH, KEGG or MetaCyc, so a group may be only a fragment of its pathway.

- Agmatine + H2O → N-Carbamoylputrescine + Ammonium in the cytosol. Agmatine deaminase (EC 3.5.3.12), encoded by k141_53_25. Rhea 18037, 18038; KEGG R01416; MetaNetX MNXR95529.
- N-Carbamoylputrescine + 2 H2O + H+ → Bicarbonate + Ammonium + Putrescine in the cytosol. N-carbamoylputrescine amidohydrolase, encoded by k141_53_26. MetaNetX MNXR96483.
- Allantoin + H2O → Allantoate + H+ in the cytosol. Allantoinase (EC 3.5.2.5), encoded by k141_115_117 or k141_176_25. Rhea 30819, 30820; MetaNetX MNXR95769.
- CO2 + 5,10-Methylenetetrahydrofolate + NADH + Ammonium → Glycine + NAD+ + 5,6,7,8-Tetrahydrofolate in the cytosol. Glycine cleavage system, cytosol (EC 1.4.4.2, 1.8.1.4, 2.1.2.10), encoded by k141_57_19. Rhea 27758, 27759; KEGG R01221; MetaNetX MNXR100330.
- H+ + NADH + 2 Nitric oxide → H2O + Nitrous oxide + NAD+ in the cytosol. NADH:flavorubredoxin oxidoreductase (EC 1.7.1.14), encoded by k141_63_22. Rhea 29607, 29608; KEGG R02492; MetaNetX MNXR101954.
- H+ + Nitrous oxide + NADH → H2O + Nitrogen + NAD+ in the cytosol. Nitrous oxide reductase (nadh) (EC 1.7.99.6), encoded by k141_48_81. MetaNetX MNXR101796.
- 5 H+ + 3 NADPH + Nitrite → 2 H2O + 3 NADP+ + Ammonium in the cytosol. Nitrite Reductase (NADPH) (EC 1.7.1.4), encoded by k141_152_61. Rhea 24632, 24633; KEGG R00789; MetaNetX MNXR102063.
- 2 H+ [periplasm] + Nitrite [periplasm] + 3 Ubiquinol-8 [cytosol] → 2 H2O [periplasm] + Ammonium [periplasm] + 3 Ubiquinone-8 [cytosol]. Nitrite Reductase (Ubiquinole-8, periplasm), encoded by k141_155_32. Rhea 29155, 29156; MetaNetX MNXR102064.
- 2 H+ [periplasm] + 3 Menaquinol 8 [cytosol] + Nitrite [periplasm] → 2 H2O [periplasm] + 3 Menaquinone 8 [cytosol] + Ammonium [periplasm]. Nitrite Reductase (Menaquinole-8, periplasm), encoded by k141_155_32. Rhea 29163, 29164; MetaNetX MNXR102065.
- 4 H+ + 3 NADH + Nitrite → H2O + 3 NAD+ + Ammonium hydroxide in the cytosol. Nitrite reductase (NADH), encoded by k141_152_61. MetaNetX MNXR102068.
- 4 H+ + 3 NADPH + Nitrite → H2O + 3 NADP+ + Ammonium hydroxide in the cytosol. Nitrite reductase (NADPH) (EC 1.7.1.4), encoded by k141_152_61. MetaNetX MNXR102069.
- H2O + 2 H+ + (-)-Ureidoglycolate → CO2 + Glyoxylate + 2 Ammonium in the cytosol. Ureidoglycolate hydrolase (EC 3.5.1.116, 3.5.3.19), no gene assigned. Rhea 19809, 19810; KEGG R00469; MetaNetX MNXR105091.
- L-Glutamate + H2O + NAD+ ⇌ 2-Oxoglutarate + 2 H+ + NADH + Ammonia in the cytosol. Glutamate dehydrogenase (NAD) (EC 1.4.1.2, 1.4.1.3, 1.4.1.4), encoded by k141_17_103. Rhea 15133, 15134; KEGG R00243; MetaNetX MNXR100085.
- 2-Oxoglutarate + 2 Reduced ferredoxin + L-Glutamine + 2 H+ → 2 Oxidized ferredoxin + 2 L-Glutamate in the cytosol. L-glutamate ferredoxin oxidoreductase (EC 1.4.7.1), encoded by k141_65_117. KEGG R00021; MetaNetX MNXR100245.

Subsystem: Nitrogen metabolism